Microbial metabolism in diverse environments - Bacillus cereus FT9 (part 1 of 2)
KEGG pathway bcef01120
Organism: Bacillus cereus FT9 (Prokaryotes > Bacteria > Bacilli > Bacillus)
Genes are placed on KEGG's reference pathway by orthology. The organism may not use every step.
Class: Pathway map

Pentose phosphate pathway (Pentose phosphate cycle) (module M00004, complete in this genome):
1. beta-D-Glucose 6-phosphate <=> D-Glucono-1,5-lactone 6-phosphate. beta-D-Glucose 6-phosphate + NADP+ <=> D-Glucono-1,5-lactone 6-phosphate + NADPH + H+ (R02736, EC 1.1.1.363, 1.1.1.49). Catalysed by glucose-6-phosphate 1-dehydrogenase: BcrFT9_02601. Alternatively: beta-D-Glucose 6-phosphate + NAD+ <=> D-Glucono-1,5-lactone 6-phosphate + NADH + H+ (R10907, EC 1.1.1.363). Catalysed by glucose-6-phosphate 1-dehydrogenase: BcrFT9_02601.
2. D-Glucono-1,5-lactone 6-phosphate <=> 6-Phospho-D-gluconate. D-Glucono-1,5-lactone 6-phosphate + H2O <=> 6-Phospho-D-gluconate (R02035, EC 3.1.1.31). Catalysed by 6-phosphogluconolactonase: BcrFT9_02597.
3. 6-Phospho-D-gluconate <=> D-Ribulose 5-phosphate. 6-Phospho-D-gluconate + NADP+ <=> D-Ribulose 5-phosphate + CO2 + NADPH + H+ (R01528, EC 1.1.1.44). Catalysed by 6-phosphogluconate dehydrogenase: BcrFT9_02599. Alternatively: 6-Phospho-D-gluconate + NAD+ <=> D-Ribulose 5-phosphate + CO2 + NADH + H+ (R10221, EC 1.1.1.343). Catalysed by 6-phosphogluconate dehydrogenase: BcrFT9_02599.
4. D-Ribulose 5-phosphate <=> D-Xylulose 5-phosphate (R01529, EC 5.1.3.1). Catalysed by ribulose-phosphate 3-epimerase: BcrFT9_02985.
5. From the product of step 3: D-Ribulose 5-phosphate <=> D-Ribose 5-phosphate. D-Ribose 5-phosphate <=> D-Ribulose 5-phosphate (R01056, EC 5.3.1.6). Catalysed by ribose 5-phosphate isomerase A: BcrFT9_02197; ribose 5-phosphate isomerase B: BcrFT9_04268.
6. D-Ribose 5-phosphate + D-Xylulose 5-phosphate <=> Sedoheptulose 7-phosphate + D-Glyceraldehyde 3-phosphate. Sedoheptulose 7-phosphate + D-Glyceraldehyde 3-phosphate <=> D-Ribose 5-phosphate + D-Xylulose 5-phosphate (R01641, EC 2.2.1.1). Catalysed by transketolase: BcrFT9_02600, BcrFT9_02830.
7. Sedoheptulose 7-phosphate + D-Glyceraldehyde 3-phosphate <=> D-Erythrose 4-phosphate + D-Fructose 6-phosphate (R08575, EC 2.2.1.2). Catalysed by transaldolase: BcrFT9_00611, BcrFT9_02598.
8. D-Erythrose 4-phosphate + D-Xylulose 5-phosphate <=> D-Fructose 6-phosphate + D-Glyceraldehyde 3-phosphate. D-Fructose 6-phosphate + D-Glyceraldehyde 3-phosphate <=> D-Erythrose 4-phosphate + D-Xylulose 5-phosphate (R01067, EC 2.2.1.1). Catalysed by transketolase: BcrFT9_02600, BcrFT9_02830.
9. D-Fructose 6-phosphate <=> alpha-D-Glucose 6-phosphate. alpha-D-Glucose 6-phosphate <=> D-Fructose 6-phosphate (R13199, EC 5.3.1.9). Catalysed by glucose-6-phosphate isomerase: BcrFT9_03908.
10. alpha-D-Glucose 6-phosphate <=> beta-D-Glucose 6-phosphate (R02739, EC 5.3.1.9). Catalysed by glucose-6-phosphate isomerase: BcrFT9_03908.

Reductive pentose phosphate cycle (Calvin cycle) (module M00165, partly present):
1. CO2 + D-Ribulose 1,5-bisphosphate <=> 3-Phospho-D-glycerate. Reaction R00024. No gene is listed for this step.
2. 3-Phospho-D-glycerate <=> 3-Phospho-D-glyceroyl phosphate. ATP + 3-Phospho-D-glycerate <=> ADP + 3-Phospho-D-glyceroyl phosphate (R01512, EC 2.7.2.3). Catalysed by phosphoglycerate kinase: BcrFT9_04114.
3. 3-Phospho-D-glyceroyl phosphate <=> D-Glyceraldehyde 3-phosphate. D-Glyceraldehyde 3-phosphate + Orthophosphate + NAD+ <=> 3-Phospho-D-glyceroyl phosphate + NADH + H+ (R01061, EC 1.2.1.12, 1.2.1.59). Catalysed by glyceraldehyde 3-phosphate dehydrogenase (phosphorylating): BcrFT9_04115; glyceraldehyde-3-phosphate dehydrogenase (NAD(P)+) (phosphorylating): BcrFT9_03630. Alternatively: D-Glyceraldehyde 3-phosphate + Orthophosphate + NADP+ <=> 3-Phospho-D-glyceroyl phosphate + NADPH + H+ (R01063, EC 1.2.1.59). Catalysed by glyceraldehyde-3-phosphate dehydrogenase (NAD(P)+) (phosphorylating): BcrFT9_03630.
4. D-Glyceraldehyde 3-phosphate <=> Glycerone phosphate (R01015, EC 5.3.1.1). Catalysed by triosephosphate isomerase (TIM): BcrFT9_04113.
5. D-Glyceraldehyde 3-phosphate + Glycerone phosphate <=> D-Fructose 1,6-bisphosphate. D-Fructose 1,6-bisphosphate <=> Glycerone phosphate + D-Glyceraldehyde 3-phosphate (R01068, EC 4.1.2.13). Catalysed by fructose-bisphosphate aldolase, class II: BcrFT9_04284.
6. D-Fructose 1,6-bisphosphate <=> D-Fructose 6-phosphate. D-Fructose 1,6-bisphosphate + H2O <=> D-Fructose 6-phosphate + Orthophosphate (R00762, EC 3.1.3.11). Catalysed by fructose-1,6-bisphosphatase II: BcrFT9_03958, BcrFT9_04282.
7. D-Fructose 6-phosphate + D-Glyceraldehyde 3-phosphate <=> D-Erythrose 4-phosphate + D-Xylulose 5-phosphate. Reaction R01067 (BcrFT9_02600, BcrFT9_02830), as in step 8 of module M00004.
8. D-Erythrose 4-phosphate + Glycerone phosphate <=> Sedoheptulose 1,7-bisphosphate. Sedoheptulose 1,7-bisphosphate <=> Glycerone phosphate + D-Erythrose 4-phosphate (R01829, EC 4.1.2.13). Catalysed by fructose-bisphosphate aldolase, class II: BcrFT9_04284.
9. From the product of step 7: D-Erythrose 4-phosphate + D-Fructose 6-phosphate <=> Sedoheptulose 7-phosphate + D-Glyceraldehyde 3-phosphate. Reaction R08575 (BcrFT9_00611, BcrFT9_02598), as in step 7 of module M00004.
10. From the product of step 8: Sedoheptulose 1,7-bisphosphate <=> Sedoheptulose 7-phosphate. Reaction R01845. No gene is listed for this step.
11. Sedoheptulose 7-phosphate + D-Glyceraldehyde 3-phosphate <=> D-Ribose 5-phosphate + D-Xylulose 5-phosphate. Reaction R01641 (BcrFT9_02600, BcrFT9_02830), as in step 6 of module M00004.
12. D-Ribose 5-phosphate <=> D-Ribulose 5-phosphate. Reaction R01056 (BcrFT9_02197, BcrFT9_04268), as in step 5 of module M00004.
13. From the product of step 11: D-Xylulose 5-phosphate <=> D-Ribulose 5-phosphate. Reaction R01529 (BcrFT9_02985), as in step 4 of module M00004.
14. D-Ribulose 5-phosphate <=> D-Ribulose 1,5-bisphosphate. Reaction R01523. No gene is listed for this step.

Reductive citrate cycle (Arnon-Buchanan cycle) (module M00173, partly present):
1. Acetyl-CoA <=> Pyruvate. 2 Reduced ferredoxin + Acetyl-CoA + CO2 + 2 H+ <=> 2 Oxidized ferredoxin + Pyruvate + CoA (R01196, EC 1.2.7.11). Catalysed by 2-oxoglutarate/2-oxoacid ferredoxin oxidoreductase subunit alpha: BcrFT9_02903; 2-oxoglutarate/2-oxoacid ferredoxin oxidoreductase subunit beta: BcrFT9_02902.
2. Pyruvate <=> Phosphoenolpyruvate. Reaction R00199 or R00206. No gene is listed for this step.
3. Phosphoenolpyruvate <=> Oxaloacetate. Reaction R00345. No gene is listed for this step.
- Alternative to steps 2-3: Pyruvate <=> Oxaloacetate. ATP + Pyruvate + HCO3- <=> ADP + Orthophosphate + Oxaloacetate (R00344, EC 6.4.1.1). Catalysed by pyruvate carboxylase: BcrFT9_03061.
4. Oxaloacetate <=> (S)-Malate. (S)-Malate + NAD+ <=> Oxaloacetate + NADH + H+ (R00342, EC 1.1.1.37). Catalysed by malate dehydrogenase: BcrFT9_03640.
5. (S)-Malate <=> Fumarate. (S)-Malate <=> Fumarate + H2O (R01082, EC 4.2.1.2). Catalysed by fumarate hydratase, class I: BcrFT9_00449; fumarate hydratase, class II: BcrFT9_01454.
6. Fumarate <=> Succinate. Quinone + Succinate <=> Hydroquinone + Fumarate (R02164, EC 1.3.5.1). Catalysed by succinate dehydrogenase flavoprotein subunit: BcrFT9_03578; succinate dehydrogenase iron-sulfur subunit: BcrFT9_03577; succinate dehydrogenase cytochrome b subunit: BcrFT9_03579.
7. Succinate <=> Succinyl-CoA. ATP + Succinate + CoA <=> ADP + Orthophosphate + Succinyl-CoA (R00405, EC 6.2.1.5). Catalysed by succinyl-CoA synthetase alpha subunit: BcrFT9_02960; succinyl-CoA synthetase beta subunit: BcrFT9_02961.
8. Succinyl-CoA <=> 2-Oxoglutarate. 2 Reduced ferredoxin + Succinyl-CoA + CO2 + 2 H+ <=> 2 Oxidized ferredoxin + 2-Oxoglutarate + CoA (R01197, EC 1.2.7.11, 1.2.7.3). Catalysed by 2-oxoglutarate/2-oxoacid ferredoxin oxidoreductase subunit alpha: BcrFT9_02903; 2-oxoglutarate/2-oxoacid ferredoxin oxidoreductase subunit beta: BcrFT9_02902.
9. 2-Oxoglutarate <=> Isocitrate. Isocitrate + NADP+ <=> 2-Oxoglutarate + CO2 + NADPH + H+ (R00267, EC 1.1.1.42). Catalysed by isocitrate dehydrogenase: BcrFT9_03641.
10. Isocitrate <=> cis-Aconitate. Isocitrate <=> cis-Aconitate + H2O (R01900, EC 4.2.1.3). Catalysed by aconitate hydratase A / 2-methylisocitrate dehydratase: BcrFT9_02760.
11. cis-Aconitate <=> Citrate. Citrate <=> cis-Aconitate + H2O (R01325, EC 4.2.1.3). Catalysed by aconitate hydratase A / 2-methylisocitrate dehydratase: BcrFT9_02760.
12. Citrate <=> (3S)-Citryl-CoA. Reaction R01322. No gene is listed for this step.
13. (3S)-Citryl-CoA <=> Oxaloacetate + Acetyl-CoA. Reaction R00354. No gene is listed for this step.

Catechol meta-cleavage, catechol => acetyl-CoA / 4-methylcatechol => propanoyl-CoA (module M00569, partly present):
1. Catechol <=> 2-Hydroxymuconate semialdehyde. Catechol + Oxygen <=> 2-Hydroxymuconate semialdehyde (R00816, EC 1.13.11.2). Catalysed by catechol 2,3-dioxygenase: BcrFT9_02691, BcrFT9_03431.
2. 2-Hydroxymuconate semialdehyde <=> 2-Hydroxymuconate. 2-Hydroxymuconate semialdehyde + NAD+ + H2O <=> 2-Hydroxymuconate + NADH + H+ (R02762, EC 1.2.1.85). Catalysed by aminomuconate-semialdehyde/2-hydroxymuconate-6-semialdehyde dehydrogenase: BcrFT9_01687.
3. 2-Hydroxymuconate <=> gamma-Oxalocrotonate (R03966, EC 5.3.2.6). Catalysed by 4-oxalocrotonate tautomerase: BcrFT9_01691, BcrFT9_04319.
4. gamma-Oxalocrotonate <=> 2-Hydroxy-2,4-pentadienoate. gamma-Oxalocrotonate <=> 2-Hydroxy-2,4-pentadienoate + CO2 (R02602, EC 4.1.1.77). Catalysed by 2-oxo-3-hexenedioate decarboxylase: BcrFT9_01690.
5. 2-Hydroxy-2,4-pentadienoate <=> 4-Hydroxy-2-oxopentanoate. Reaction R02601. No gene is listed for this step.
6. 4-Hydroxy-2-oxopentanoate <=> Pyruvate + Acetaldehyde. Acetaldehyde + Pyruvate <=> 4-Hydroxy-2-oxopentanoate (R00750, EC 4.1.3.39). Catalysed by 4-hydroxy 2-oxovalerate aldolase: BcrFT9_01689.
7. Acetaldehyde <=> Acetyl-CoA. Acetaldehyde + CoA + NAD+ <=> Acetyl-CoA + NADH + H+ (R00228, EC 1.2.1.10). Catalysed by acetaldehyde dehydrogenase: BcrFT9_01688.
8. New starting compound: 4-Methylcatechol <=> 2-Hydroxy-5-methyl-cis,cis-muconic semialdehyde. 4-Methylcatechol + Oxygen <=> 2-Hydroxy-5-methyl-cis,cis-muconic semialdehyde (R05295, EC 1.13.11.2). Catalysed by catechol 2,3-dioxygenase: BcrFT9_02691, BcrFT9_03431.
9. 2-Hydroxy-5-methyl-cis,cis-muconic semialdehyde <=> 2-Hydroxy-5-methyl-cis,cis-muconate. 2-Hydroxy-5-methyl-cis,cis-muconic semialdehyde + NAD+ + H2O <=> 2-Hydroxy-5-methyl-cis,cis-muconate + NADH + H+ (R05353, EC 1.2.1.85). Catalysed by aminomuconate-semialdehyde/2-hydroxymuconate-6-semialdehyde dehydrogenase: BcrFT9_01687.
10. 2-Hydroxy-5-methyl-cis,cis-muconate <=> 2-Oxo-5-methyl-cis-muconate (R05389, EC 5.3.2.6). Catalysed by 4-oxalocrotonate tautomerase: BcrFT9_01691, BcrFT9_04319.
11. 2-Oxo-5-methyl-cis-muconate <=> 2-Hydroxy-cis-hex-2,4-dienoate. 2-Oxo-5-methyl-cis-muconate <=> 2-Hydroxy-cis-hex-2,4-dienoate + CO2 (R05374, EC 4.1.1.77). Catalysed by 2-oxo-3-hexenedioate decarboxylase: BcrFT9_01690.
12. 2-Hydroxy-cis-hex-2,4-dienoate <=> 4-Hydroxy-2-oxohexanoic acid. Reaction R05864. No gene is listed for this step.
13. 4-Hydroxy-2-oxohexanoic acid <=> Pyruvate + Propanal. Reaction R05298. No gene is listed for this step.
14. Propanal <=> Propanoyl-CoA. Reaction R09097. No gene is listed for this step.

Methylcitrate cycle (module M00982, partly present):
1. Oxaloacetate + Propanoyl-CoA <=> 2-Methylcitrate. 2-Methylcitrate + CoA <=> Propanoyl-CoA + Oxaloacetate + H2O (R00931, EC 2.3.3.5). Catalysed by 2-methylcitrate synthase: BcrFT9_03642.
2. 2-Methylcitrate <=> 2-Methyl-trans-aconitate. Reaction R11263. No gene is listed for this step.
3. 2-Methyl-trans-aconitate <=> (Z)-But-2-ene-1,2,3-tricarboxylate. Reaction R11264. No gene is listed for this step.
4. (Z)-But-2-ene-1,2,3-tricarboxylate <=> (2S,3R)-3-Hydroxybutane-1,2,3-tricarboxylate. (2S,3R)-3-Hydroxybutane-1,2,3-tricarboxylate <=> (Z)-But-2-ene-1,2,3-tricarboxylate + H2O (R04425, EC 4.2.1.99). Catalysed by aconitate hydratase A / 2-methylisocitrate dehydratase: BcrFT9_02760.
5. (2S,3R)-3-Hydroxybutane-1,2,3-tricarboxylate <=> Succinate. (2S,3R)-3-Hydroxybutane-1,2,3-tricarboxylate <=> Pyruvate + Succinate (R00409, EC 4.1.3.30). Catalysed by isocitrate/methylisocitrate lyase: BcrFT9_00974; methylisocitrate lyase: BcrFT9_01863.
6. Succinate <=> Fumarate. Reaction R02164 (BcrFT9_03578, BcrFT9_03577, BcrFT9_03579), as in step 6 of module M00173.
7. Fumarate <=> (S)-Malate. Reaction R01082 (BcrFT9_00449, BcrFT9_01454), as in step 5 of module M00173.
8. (S)-Malate <=> Oxaloacetate. Reaction R00342 (BcrFT9_03640), as in step 4 of module M00173. Alternatively: (S)-Malate + Quinone <=> Oxaloacetate + Hydroquinone (R00361, EC 1.1.5.4). Catalysed by malate dehydrogenase (quinone): BcrFT9_02330.

Assimilatory sulfate reduction, sulfate => H2S (module M00176, partly present):
1. Sulfate <=> Adenylyl sulfate. ATP + Sulfate <=> Diphosphate + Adenylyl sulfate (R00529, EC 2.7.7.4). Catalysed by sulfate adenylyltransferase: BcrFT9_01205.
2. Adenylyl sulfate <=> 3'-Phosphoadenylyl sulfate. ATP + Adenylyl sulfate <=> ADP + 3'-Phosphoadenylyl sulfate (R00509, EC 2.7.1.25). Catalysed by adenylylsulfate kinase: BcrFT9_01206.
3. 3'-Phosphoadenylyl sulfate <=> Sulfite. Thioredoxin + 3'-Phosphoadenylyl sulfate <=> Thioredoxin disulfide + Sulfite + Adenosine 3',5'-bisphosphate (R02021, EC 1.8.4.8). Catalysed by phosphoadenosine phosphosulfate reductase: BcrFT9_01204.
4. Sulfite <=> Hydrogen sulfide. Hydrogen sulfide + 3 NADP+ + 3 H2O <=> Sulfite + 3 NADPH + 3 H+ (R00858, EC 1.8.1.2). Catalysed by sulfite reductase (NADPH) flavoprotein alpha-component: BcrFT9_03782.

Further reactions:
- Acetyl-CoA <=> Malonyl-CoA. ATP + Acetyl-CoA + HCO3- <=> ADP + Orthophosphate + Malonyl-CoA (R00742, EC 6.4.1.2). Catalysed by acetyl-CoA carboxylase, biotin carboxylase subunit: BcrFT9_03284; acetyl-CoA carboxylase carboxyl transferase subunit beta: BcrFT9_03646.
- Propenoyl-CoA <=> Propanoyl-CoA. Propanoyl-CoA + NADP+ <=> Propenoyl-CoA + NADPH + H+ (R00919, EC 1.3.1.-). Catalysed by acrylyl-CoA reductase (NADPH): BcrFT9_00728.
- (S)-Methylmalonyl-CoA <=> (R)-Methylmalonyl-CoA. (R)-Methylmalonyl-CoA <=> (S)-Methylmalonyl-CoA (R02765, EC 5.1.99.1). Catalysed by methylmalonyl-CoA/ethylmalonyl-CoA epimerase: BcrFT9_01570.
- Crotonoyl-CoA <=> (S)-3-Hydroxybutanoyl-CoA. (S)-3-Hydroxybutanoyl-CoA <=> Crotonoyl-CoA + H2O (R03026, EC 4.2.1.17). Catalysed by enoyl-CoA hydratase: BcrFT9_03584.
- (S)-3-Hydroxybutanoyl-CoA <=> Acetoacetyl-CoA. (S)-3-Hydroxybutanoyl-CoA + NAD+ <=> Acetoacetyl-CoA + NADH + H+ (R01975, EC 1.1.1.35). Catalysed by 3-hydroxyacyl-CoA dehydrogenase: BcrFT9_04000.
- Acetoacetyl-CoA <=> Acetyl-CoA. 2 Acetyl-CoA <=> CoA + Acetoacetyl-CoA (R00238, EC 2.3.1.16, 2.3.1.9). Catalysed by acetyl-CoA C-acetyltransferase: BcrFT9_02769, BcrFT9_03134, BcrFT9_04289; acetyl-CoA acyltransferase: BcrFT9_03999.
- Acetoacetyl-CoA <=> (R)-3-Hydroxybutanoyl-CoA. (R)-3-Hydroxybutanoyl-CoA + NADP+ <=> Acetoacetyl-CoA + NADPH + H+ (R01977, EC 1.1.1.36). Catalysed by acetoacetyl-CoA reductase: BcrFT9_01113.
- (R)-3-Hydroxybutanoyl-CoA <=> Crotonoyl-CoA. (R)-3-Hydroxybutanoyl-CoA <=> Crotonoyl-CoA + H2O (R03027, EC 4.2.1.55). Catalysed by 3-hydroxybutyryl-CoA dehydratase: BcrFT9_01109.
- (2S)-Ethylmalonyl-CoA <=> (2R)-Ethylmalonyl-CoA (R09979, EC 5.1.99.1). Catalysed by methylmalonyl-CoA/ethylmalonyl-CoA epimerase: BcrFT9_01570.
- Oxaloacetate + Acetyl-CoA <=> Citrate. Citrate + CoA <=> Acetyl-CoA + H2O + Oxaloacetate (R00351, EC 2.3.3.1, 2.3.3.5). Catalysed by citrate synthase: BcrFT9_01862; 2-methylcitrate synthase: BcrFT9_03642.
- Isocitrate <=> Oxalosuccinate. Isocitrate + NADP+ <=> Oxalosuccinate + NADPH + H+ (R01899, EC 1.1.1.42). Catalysed by isocitrate dehydrogenase: BcrFT9_03641.
- Oxalosuccinate <=> 2-Oxoglutarate. Oxalosuccinate <=> 2-Oxoglutarate + CO2 (R00268, EC 1.1.1.42). Catalysed by isocitrate dehydrogenase: BcrFT9_03641.
- 2-Oxoglutarate <=> L-Glutamate. L-Glutamate + NADP+ + H2O <=> 2-Oxoglutarate + Ammonia + NADPH + H+ (R00248, EC 1.4.1.13). Catalysed by glutamate synthase (NADPH) large chain: BcrFT9_00487.
- 5-Aminopentanoate <=> 5-Oxopentanoate. 5-Aminopentanoate + 2-Oxoglutarate <=> 5-Oxopentanoate + L-Glutamate (R02274, EC 2.6.1.48). Catalysed by 4-aminobutyrate aminotransferase / (S)-3-amino-2-methylpropionate transaminase / 5-aminovalerate transaminase: BcrFT9_00327.
- 5-Oxopentanoate <=> Glutarate. 5-Oxopentanoate + NAD+ + H2O <=> Glutarate + NADH + H+ (R02401, EC 1.2.1.20). Catalysed by succinate-semialdehyde dehydrogenase / glutarate-semialdehyde dehydrogenase: BcrFT9_00328.
- L-Lysine <=> D-Lysine (R00460, EC 5.1.1.10). Catalysed by amino-acid racemase: BcrFT9_01770.
- D-Glycerate <=> 2-Phospho-D-glycerate. D-Glycerate + ATP <=> 2-Phospho-D-glycerate + ADP (R08572, EC 2.7.1.165). Catalysed by glycerate 2-kinase: BcrFT9_00167.
- 2-Phospho-D-glycerate <=> Phosphoenolpyruvate. 2-Phospho-D-glycerate <=> Phosphoenolpyruvate + H2O (R00658, EC 4.2.1.11). Catalysed by enolase 1/2/3: BcrFT9_04111.
- 2-Hydroxy-6-ketononatrienedioate <=> 2-Hydroxy-2,4-pentadienoate. 2-Hydroxy-6-ketononatrienedioate + H2O <=> 2-Hydroxy-2,4-pentadienoate + Fumarate (R06789, EC 3.7.1.14). Catalysed by 2-hydroxy-6-oxonona-2,4-dienedioate hydrolase: BcrFT9_02538.
- 3-Oxoadipyl-CoA <=> Succinyl-CoA. Succinyl-CoA + Acetyl-CoA <=> CoA + 3-Oxoadipyl-CoA (R00829, EC 2.3.1.16). Catalysed by acetyl-CoA acyltransferase: BcrFT9_03999.
- Acetyl phosphate <=> Acetyl-CoA. Acetyl-CoA + Orthophosphate <=> CoA + Acetyl phosphate (R00230, EC 2.3.1.8). Catalysed by phosphate acetyltransferase: BcrFT9_04325.
- Acetate <=> Acetyl-CoA. ATP + Acetate + CoA <=> AMP + Diphosphate + Acetyl-CoA (R00235, EC 6.2.1.1). Catalysed by acetyl-CoA synthetase: BcrFT9_02002, BcrFT9_03682, BcrFT9_03698.
- Formate + Tetrahydrofolate <=> 10-Formyltetrahydrofolate. Tetrahydrofolate + Formate + ATP <=> ADP + Orthophosphate + 10-Formyltetrahydrofolate (R00943, EC 6.3.4.3). Catalysed by formate--tetrahydrofolate ligase: BcrFT9_01715.
- 10-Formyltetrahydrofolate <=> 5,10-Methenyltetrahydrofolate. 5,10-Methenyltetrahydrofolate + H2O <=> 10-Formyltetrahydrofolate + H+ (R01655, EC 3.5.4.9). Catalysed by methylenetetrahydrofolate dehydrogenase (NADP+) / methenyltetrahydrofolate cyclohydrolase: BcrFT9_03281.
- 5,10-Methenyltetrahydrofolate <=> 5,10-Methylenetetrahydrofolate. 5,10-Methylenetetrahydrofolate + NADP+ <=> 5,10-Methenyltetrahydrofolate + NADPH (R01220, EC 1.5.1.5). Catalysed by methylenetetrahydrofolate dehydrogenase (NADP+) / methenyltetrahydrofolate cyclohydrolase: BcrFT9_03281.
- 5,10-Methylenetetrahydrofolate <=> 5-Methyltetrahydrofolate. 5-Methyltetrahydrofolate + NAD+ <=> 5,10-Methylenetetrahydrofolate + NADH + H+ (R07168, EC 1.5.1.54). Catalysed by methionine synthase / methylenetetrahydrofolate reductase (NADH): BcrFT9_03341.
- (2R)-3-Sulfolactate <=> 3-Sulfopyruvate. (2R)-3-Sulfolactate + NAD+ <=> 3-Sulfopyruvate + NADH + H+ (R07136, EC 1.1.1.37). Catalysed by malate dehydrogenase: BcrFT9_03640.
- L-Aspartate <=> 4-Phospho-L-aspartate. ATP + L-Aspartate <=> ADP + 4-Phospho-L-aspartate (R00480, EC 2.7.2.4). Catalysed by aspartate kinase: BcrFT9_01484, BcrFT9_02925.
- 4-Phospho-L-aspartate <=> L-Aspartate 4-semialdehyde. L-Aspartate 4-semialdehyde + Orthophosphate + NADP+ <=> 4-Phospho-L-aspartate + NADPH + H+ (R02291, EC 1.2.1.11). Catalysed by aspartate-semialdehyde dehydrogenase: BcrFT9_01934.
- Ascorbate <=> L-Ascorbate 6-phosphate. Protein N(pi)-phospho-L-histidine + Ascorbate <=> Protein histidine + L-Ascorbate 6-phosphate (R07671, EC 2.7.1.194). Catalysed by ascorbate PTS system EIIB component: BcrFT9_02312; ascorbate PTS system EIIC component: BcrFT9_02311.
- D-Fructose 6-phosphate <=> D-Fructose 1,6-bisphosphate. ATP + D-Fructose 6-phosphate <=> ADP + D-Fructose 1,6-bisphosphate (R00756, EC 2.7.1.11). Catalysed by 6-phosphofructokinase 1: BcrFT9_03645.
- Oxaloacetate <=> Phosphoenolpyruvate. ATP + Oxaloacetate <=> ADP + Phosphoenolpyruvate + CO2 (R00341, EC 4.1.1.49). Catalysed by phosphoenolpyruvate carboxykinase (ATP): BcrFT9_03791.
- Nitrite <=> Ammonia. Ammonia + 2 H2O + 6 Oxidized ferredoxin <=> Nitrite + 6 Reduced ferredoxin + 6 H+ (R00790, EC 1.7.7.1). Catalysed by ferredoxin-nitrite reductase: BcrFT9_01207.
- Thiosulfate <=> Tetrathionate. 2 Thiosulfate + Decylubiquinone <=> Tetrathionate + Decylubiquinol (R07177, EC 1.8.5.2). Catalysed by thiosulfate dehydrogenase (quinone) large subunit: BcrFT9_03422.
- Acetaldehyde <=> Acetate. Acetaldehyde + NAD+ + H2O <=> Acetate + NADH + H+ (R00710, EC 1.2.1.3). Catalysed by aldehyde dehydrogenase (NAD+): BcrFT9_02222, BcrFT9_02713.
